Aminobenzoate degradation in Thermus thermophilus (strain SG0.5JP17-16)
Subsystem of Path2Models BMID000000142810, a genome-scale metabolic model of Thermus thermophilus (strain SG0.5JP17-16). It holds 5 reactions and 5 genes.
The model assigns no subsystems; reactions are grouped by the KEGG pathway of their KEGG reaction, so a group may be only a fragment of its pathway. Arrows are two-way because the pipeline did not curate directions.

1. (S)-3-Hydroxybutanoyl-CoA hydro-lyase (MNXR1863_i), EC 4.2.1.-, 4.2.1.116, 4.2.1.17, 4.2.1.55
   H2O + crotonoyl-CoA(4-) ⇌ (S)-3-hydroxybutanoyl-CoA(4-)  (intracellular)
   Genes: Ththe16_0173 or Ththe16_1445

2. 4-Nitrophenyl phosphate phosphohydrolase (MNXR6332_i), EC 3.1.3.1, 3.1.3.2, 3.1.3.41
   H2O + 4-nitrophenyl phosphate ⇌ H(+) + 4-nitrophenolate + phosphate  (intracellular)
   Genes: Ththe16_2302

3. Anthranilate,NADH:oxygen oxidoreductase (1,2-hydroxylating, deaminating, decarboxylating) (MNXR6101_i), EC 1.14.12.1
   3 H(+) + NADH(2-) + anthranilate + dioxygen ⇌ CO(2) + NH4(+) + catechol + NAD(+)  (intracellular)
   Genes: Ththe16_1858

4. Anthranilate,NADPH:oxygen oxidoreductase (1,2-hydroxylating, deaminating, decarboxylating) (MNXR5836_i), EC 1.14.12.1
   3 H(+) + anthranilate + dioxygen + NADPH ⇌ CO(2) + NH4(+) + catechol + NADP(+)  (intracellular)
   Genes: Ththe16_1858

5. Benzoyl phosphate phosphohydrolase (MNXR59251_i), EC 3.6.1.7
   H2O + Benzoyl phosphate ⇌ 2 H(+) + benzoate + phosphate  (intracellular)
   Genes: Ththe16_0569